16bestgem Ectocarpus sp6 SP: cardiolipin biosynthesis III
Organism: Ectocarpus
3 reactions and 6 genes.

- a CDP-diacylglycerol + sn-glycerol 3-phosphate => CMP + a phosphatidylglycerophosphate + H+ in the cytosol. 3-phosphatidyl-1'-glycerol-3'-phosphate synthase, encoded by Ecto_sp6_S_contig113_1583_1.
- a phosphatidylglycerophosphate + H2O => a phosphatidylglycerol + phosphate in the cytosol. PGP phosphatase, encoded by (Ecto_sp6_S_contig45_12484_1) or (Ecto_sp6_S_contig19_5581_1) or (Ecto_sp6_S_contig7_15854_1) or (Ecto_sp6_S_contig10_538_1).
- a phosphatidylethanolamine + a phosphatidylglycerol => a cardiolipin + ethanolamine in the cytosol. RXN0-7012, encoded by Ecto_sp6_S_contig23_7208_1.